Pathway: Novobiocin biosynthesis - Brevundimonas sp. MF30-B
KEGG pathway brf00401
Organism: Brevundimonas sp. MF30-B (Prokaryotes > Bacteria > Alphaproteobacteria > Brevundimonas)
The steps and any description are KEGG's general ones. This genome's genes are matched to them by orthology.
Only part of this genome's gene assignments is listed here.
Class: Metabolism > Biosynthesis of other secondary metabolites

[Reactions]
* L-Tyrosine <=> 3-(4-Hydroxyphenyl)pyruvate. L-Tyrosine + 2-Oxoglutarate <=> 3-(4-Hydroxyphenyl)pyruvate + L-Glutamate (R00734, EC 2.6.1.1, 2.6.1.9). Catalysed by aspartate aminotransferase: E4M01_11500; histidinol-phosphate aminotransferase: E4M01_13925.
